Aliivibrio_sp_A31_bc75_testmultiplegenomes (TheMEMOLab/SalmonMicrobialGenomeAtlas_SMGA): Urea cycle
Organism: an organism or community that the file does not name
6 reactions and 25 genes.

1. N-acetylglutamate synthase, EC 2.3.1.1
   Acetyl-CoA + L-glutamate -> N-acetyl-L-glutamate(2-) + CoA + H+  (cytosol)
   Genes: (Aliivibrio_sp._A31_bc75__testmultiplegenomes.RAST.CDS.2155 or Aliivibrio_sp._A31_bc75__testmultiplegenomes.RAST.CDS.1298) or (Aliivibrio_sp._A31_bc75__testmultiplegenomes.RAST.CDS.406 or Aliivibrio_sp._A31_bc75__testmultiplegenomes.RAST.CDS.3439 or Aliivibrio_sp._A31_bc75__testmultiplegenomes.RAST.CDS.3398 or Aliivibrio_sp._A31_bc75__testmultiplegenomes.RAST.CDS.3340 or Aliivibrio_sp._A31_bc75__testmultiplegenomes.RAST.CDS.3458 or Aliivibrio_sp._A31_bc75__testmultiplegenomes.RAST.CDS.410 or Aliivibrio_sp._A31_bc75__testmultiplegenomes.RAST.CDS.3358 or Aliivibrio_sp._A31_bc75__testmultiplegenomes.RAST.CDS.797 or Aliivibrio_sp._A31_bc75__testmultiplegenomes.RAST.CDS.3322 or Aliivibrio_sp._A31_bc75__testmultiplegenomes.RAST.CDS.3416 or Aliivibrio_sp._A31_bc75__testmultiplegenomes.RAST.CDS.3412 or Aliivibrio_sp._A31_bc75__testmultiplegenomes.RAST.CDS.3428 or Aliivibrio_sp._A31_bc75__testmultiplegenomes.RAST.CDS.4205 or Aliivibrio_sp._A31_bc75__testmultiplegenomes.RAST.CDS.3357 or Aliivibrio_sp._A31_bc75__testmultiplegenomes.RAST.CDS.3299 or Aliivibrio_sp._A31_bc75__testmultiplegenomes.RAST.CDS.3540 or Aliivibrio_sp._A31_bc75__testmultiplegenomes.RAST.CDS.3338 or Aliivibrio_sp._A31_bc75__testmultiplegenomes.RAST.CDS.3436 or Aliivibrio_sp._A31_bc75__testmultiplegenomes.RAST.CDS.3506)

2. Acetylornithine deacetylase, reversible
   N(2)-acetyl-L-ornithine + H2O <-> Acetate + Ornithine  (cytosol)
   Genes: Aliivibrio_sp._A31_bc75__testmultiplegenomes.RAST.CDS.2151

3. ornithine carbamoyltransferase, EC 2.1.3.3
   Carbamoyl phosphate + Ornithine <-> L-citrulline + H+ + phosphate  (cytosol)
   Genes: Aliivibrio_sp._A31_bc75__testmultiplegenomes.RAST.CDS.2299

4. Ornithine Decarboxylase, EC 4.1.1.17
   H+ + Ornithine -> CO2 + Putrescine  (cytosol)
   Genes: Aliivibrio_sp._A31_bc75__testmultiplegenomes.RAST.CDS.2960

5. N-acetyl-g-glutamyl-phosphate reductase, EC 1.2.1.38
   2-acetamido-5-oxopentanoate + NADP+ + phosphate <-> N-acetyl-L-gamma-glutamyl phosphate(3-) + H+ + NADPH  (cytosol)
   Genes: Aliivibrio_sp._A31_bc75__testmultiplegenomes.RAST.CDS.2152

6. L-Glutamate 5-Semialdehyde Dehydratase (Spontaneous)
   L-Glutamate 5-semialdehyde -> 1-Pyrroline-5-carboxylate + H2O + H+  (cytosol)

Genes: Aliivibrio_sp._A31_bc75__testmultiplegenomes.RAST.CDS.2155, Aliivibrio_sp._A31_bc75__testmultiplegenomes.RAST.CDS.1298, Aliivibrio_sp._A31_bc75__testmultiplegenomes.RAST.CDS.406, Aliivibrio_sp._A31_bc75__testmultiplegenomes.RAST.CDS.3439, Aliivibrio_sp._A31_bc75__testmultiplegenomes.RAST.CDS.3398, Aliivibrio_sp._A31_bc75__testmultiplegenomes.RAST.CDS.3340, Aliivibrio_sp._A31_bc75__testmultiplegenomes.RAST.CDS.3458, Aliivibrio_sp._A31_bc75__testmultiplegenomes.RAST.CDS.410, Aliivibrio_sp._A31_bc75__testmultiplegenomes.RAST.CDS.3358, Aliivibrio_sp._A31_bc75__testmultiplegenomes.RAST.CDS.797, Aliivibrio_sp._A31_bc75__testmultiplegenomes.RAST.CDS.3322, Aliivibrio_sp._A31_bc75__testmultiplegenomes.RAST.CDS.3416, Aliivibrio_sp._A31_bc75__testmultiplegenomes.RAST.CDS.3412, Aliivibrio_sp._A31_bc75__testmultiplegenomes.RAST.CDS.3428, Aliivibrio_sp._A31_bc75__testmultiplegenomes.RAST.CDS.4205, Aliivibrio_sp._A31_bc75__testmultiplegenomes.RAST.CDS.3357, Aliivibrio_sp._A31_bc75__testmultiplegenomes.RAST.CDS.3299, Aliivibrio_sp._A31_bc75__testmultiplegenomes.RAST.CDS.3540, Aliivibrio_sp._A31_bc75__testmultiplegenomes.RAST.CDS.3338, Aliivibrio_sp._A31_bc75__testmultiplegenomes.RAST.CDS.3436, Aliivibrio_sp._A31_bc75__testmultiplegenomes.RAST.CDS.3506, Aliivibrio_sp._A31_bc75__testmultiplegenomes.RAST.CDS.2151, Aliivibrio_sp._A31_bc75__testmultiplegenomes.RAST.CDS.2152, Aliivibrio_sp._A31_bc75__testmultiplegenomes.RAST.CDS.2299, Aliivibrio_sp._A31_bc75__testmultiplegenomes.RAST.CDS.2960